AGORA2 Escherichia coli 2848050: Aminosugar metabolism
Organism: Escherichia coli 2848050
15 reactions and 27 genes.

reaction | equation | compartment | EC | gene rule | PMID
N-Acetylneuraminate lyase | N-acetylneuraminate => N-acetyl-D-mannosamine + Pyruvate | cytosol | 4.1.3.3 | (EC2848050_RS18220 or WP_000224721.1) or (EC2848050_RS18220 or WP_000224721.1) | -
N-Acetyl-D-Mannosamine Kinase | N-acetyl-D-mannosamine + ATP => N-acetyl-D-mannosamine 6-phosphate(2-) + ADP + H+ | cytosol | 2.7.1.60 | EC2848050_RS18205 or WP_000209034.1 | -
N-acetylmannosamine 6-phosphate epimerase | N-acetyl-D-mannosamine 6-phosphate(2-) <=> N-acetyl-D-glucosamine 6-phosphate(2-) | cytosol | 5.1.3.9 | WP_001493421.1 or EC2848050_RS18210 | -
Phosphoacetylglucosamine Mutase | N-acetyl-D-glucosamine 6-phosphate(2-) <=> N-Acetyl-D-glucosamine 1-phosphate | cytosol | 5.4.2.3 | WP_000816471.1 or WP_000090596.1 or EC2848050_RS24700 | -
UDP-N-Acetylglucosamine Diphosphorylase | N-Acetyl-D-glucosamine 1-phosphate + H+ + UTP => Diphosphate + UDP-N-acetyl-alpha-D-glucosamine(2-) | cytosol | 2.7.7.23 | 1116127.3.4076_5_4.peg | -
UDP-N-acetylglucosamine 2-epimerase | UDP-N-acetyl-alpha-D-glucosamine(2-) <=> UDP-N-acetyl-D-mannosamine | cytosol | 5.1.3.14 | EC2848050_RS21010 or WP_000866672.1 | -
UDP-N-acetyl-D-mannosamine oxidoreductase | H2O + 2 NAD+ + UDP-N-acetyl-D-mannosamine => 3 H+ + 2 NADH + UDP-N-acetyl-D-mannosaminouronate | cytosol | 1.1.1.336 | WP_000006625.1 or EC2848050_RS21015 | -
UDP-N-acetyl-D-glucosamine 2-epimerase (Hydrolysis) | H2O + UDP-N-acetyl-alpha-D-glucosamine(2-) <=> N-acetyl-D-mannosamine + H+ + UDP | cytosol | 3.2.1.183, 5.1.3.14, 5.1.3.7 | EC2848050_RS21010 or WP_000866672.1 | -
UDP-N-Acetylglucosamine 4-Epimerase | UDP-N-acetyl-alpha-D-glucosamine(2-) <=> UDP-N-acetyl-D-galactosamine(2-) | cytosol | 5.1.3.7 | EC2848050_RS04095 or (EC2848050_RS04095 or WP_001265438.1) | -
UDP-N-acetylglucosamine acyltransferase | (R)-3-Hydroxytetradecanoyl-[acyl-carrier protein] + UDP-N-acetyl-alpha-D-glucosamine(2-) <=> acyl carrier protein + UDP-3-O-(3-hydroxytetradecanoyl)-N-acetylglucosamine | cytosol | 2.3.1.129 | EC2848050_RS00910 or WP_000565966.1 | -
UDP-N-acetylglucosamine 1-carboxyvinyltransferase (EC 2.5.1.7) | Phosphoenolpyruvate + UDP-N-acetyl-alpha-D-glucosamine(2-) <=> phosphate + UDP-N-acetyl-3-O-(1-carboxyvinyl)-D-glucosamine | cytosol | 2.5.1.7 | WP_000357259.1 or EC2848050_RS18065 | -
N-Acetylglucosamine-6-Phosphate Deacetylase | N-acetyl-D-glucosamine 6-phosphate(2-) + H2O => Acetate + D-Glucosamine 6-phosphate | cytosol | 3.5.1.25 | WP_001324786.1 or EC2848050_RS03675 or WP_001297732.1 | -
Glucosamine-6-Phosphate Deaminase | D-Glucosamine 6-phosphate + H2O => D-Fructose 6-phosphate + Ammonium | cytosol | 3.5.99.6 | WP_000766900.1 or EC2848050_RS03680 or WP_001237072.1 | -
Glutamine-Fructose-6-Phosphate Transaminase | D-Fructose 6-phosphate + L-glutamine => D-Glucosamine 6-phosphate + L-glutamate | cytosol | 2.6.1.16 | 1116127.3.4075.peg | -
UDPglucosamine 4-epimerase | UDP-glucosamine <=> UDP-galactosamine | cytosol | - | EC2848050_RS04095 or WP_001265438.1 | -